Methane metabolism - Bacillus sp. E25
KEGG pathway baez00680
Organism: Bacillus sp. E25 (Prokaryotes > Bacteria > Bacilli > Bacillus)
Derived from the reference map by orthology, which does not show that the pathway is active here.
Class: Metabolism > Energy metabolism

Serine biosynthesis, glycerate-3P => serine (module M00020, partly present)
1) 3-Phospho-D-glycerate => 3-Phosphonooxypyruvate. 3-Phospho-D-glycerate + NAD+ <=> 3-Phosphonooxypyruvate + NADH + H+ (R01513, EC 1.1.1.95). Catalysed by D-3-phosphoglycerate dehydrogenase / 2-oxoglutarate reductase: DPQ26_18995.
2) 3-Phosphonooxypyruvate => O-Phospho-L-serine. O-Phospho-L-serine + 2-Oxoglutarate <=> 3-Phosphonooxypyruvate + L-Glutamate (R04173, EC 2.6.1.52). Catalysed by phosphoserine aminotransferase: DPQ26_19000.
3) O-Phospho-L-serine => L-Serine. Reaction R00582. No gene is listed for this step.

Formaldehyde assimilation, ribulose monophosphate pathway (module M00345, partly present)
1) D-Ribulose 5-phosphate + Formaldehyde => D-arabino-Hex-3-ulose 6-phosphate. Reaction R05338. No gene is listed for this step.
2) D-arabino-Hex-3-ulose 6-phosphate => D-Fructose 6-phosphate. Reaction R05339. No gene is listed for this step.
3) D-Fructose 6-phosphate => D-Fructose 1,6-bisphosphate. ATP + D-Fructose 6-phosphate <=> ADP + D-Fructose 1,6-bisphosphate (R00756, EC 2.7.1.11). Catalysed by 6-phosphofructokinase 1: DPQ26_25870.
4) D-Fructose 1,6-bisphosphate <=> D-Glyceraldehyde 3-phosphate. D-Fructose 1,6-bisphosphate <=> Glycerone phosphate + D-Glyceraldehyde 3-phosphate (R01068, EC 4.1.2.13). Catalysed by fructose-bisphosphate aldolase, class II: DPQ26_13065, DPQ26_29655.

Further reactions
  Glycine => L-Serine. 5,10-Methylenetetrahydrofolate + Glycine + H2O <=> Tetrahydrofolate + L-Serine (R00945, EC 2.1.2.1). Catalysed by glycine hydroxymethyltransferase: DPQ26_29550.
  2-Phospho-D-glycerate <=> Phosphoenolpyruvate. 2-Phospho-D-glycerate <=> Phosphoenolpyruvate + H2O (R00658, EC 4.2.1.11). Catalysed by enolase 1/2/3: DPQ26_28535.
  Oxaloacetate => (S)-Malate. (S)-Malate + NAD+ <=> Oxaloacetate + NADH + H+ (R00342, EC 1.1.1.37). Catalysed by malate dehydrogenase: mdh (DPQ26_25830).
  Acetate <=> Acetyl phosphate. ATP + Acetate <=> ADP + Acetyl phosphate (R00315, EC 2.7.2.1). Catalysed by acetate kinase: DPQ26_26075.
  Acetyl phosphate <=> Acetyl-CoA. Acetyl-CoA + Orthophosphate <=> CoA + Acetyl phosphate (R00230, EC 2.3.1.8). Catalysed by phosphate acetyltransferase: pta (DPQ26_29905).
  Acetate <=> Acetyl-CoA. ATP + Acetate + CoA <=> AMP + Diphosphate + Acetyl-CoA (R00235, EC 6.2.1.1). Catalysed by acetyl-CoA synthetase: DPQ26_13990, DPQ26_26115, DPQ26_26215.
  (2R)-3-Sulfolactate => 3-Sulfopyruvate. (2R)-3-Sulfolactate + NAD+ <=> 3-Sulfopyruvate + NADH + H+ (R07136, EC 1.1.1.37). Catalysed by malate dehydrogenase: mdh.
  D-Fructose 1,6-bisphosphate => D-Fructose 6-phosphate. D-Fructose 1,6-bisphosphate + H2O <=> D-Fructose 6-phosphate + Orthophosphate (R00762, EC 3.1.3.11). Catalysed by fructose-1,6-bisphosphatase II: glpX (DPQ26_27805), glpX (DPQ26_29640).
  L-Serine => 5,10-Methylenetetrahydromethanopterin. L-Serine + 5,6,7,8-Tetrahydromethanopterin <=> 5,10-Methylenetetrahydromethanopterin + Glycine + H2O (R09099, EC 2.1.2.1). Catalysed by glycine hydroxymethyltransferase: DPQ26_29550.
  2-Phospho-D-glycerate <=> 3-Phospho-D-glycerate (R01518, EC 5.4.2.11, 5.4.2.12). Catalysed by 2,3-bisphosphoglycerate-dependent phosphoglycerate mutase: DPQ26_08900, DPQ26_10445, DPQ26_12165, DPQ26_21605, DPQ26_27845; 2,3-bisphosphoglycerate-independent phosphoglycerate mutase: DPQ26_28540.
  Formate => CO2. Formate + NAD+ <=> H+ + CO2 + NADH (R00519, EC 1.17.1.9). Catalysed by formate dehydrogenase major subunit: DPQ26_03265, DPQ26_20690.
